Vancomycin resistance - Methanothermobacter sp. CaT2
KEGG pathway metc01502
Organism: Methanothermobacter sp. CaT2 (Prokaryotes > Archaea > Methanobacteriota > Methanothermobacter)
Projected from a reference pathway through KEGG orthologs, so not all of it need apply to this organism.
Class: Human Diseases > Drug resistance: antimicrobial

Vancomycin (VCM) is a glycopeptide antibiotic agent that inhibits the synthesis of peptidolgycan in the production of bacterial cell walls. It is active in most Gram-positive bacteria and acts by binding to the D-Ala-D-Ala C-terminus of pentapeptide, thus blocking the addition of subunits to the peptidoglycan backbone. The resistance to VCM was first described among enterococci in the late 1980s in Europe. Subsequently, vancomycin-resistant enteococci (VRE) have been observed in many countries. The genes encoding resistance are carried on plasmids that can tranfer themselves from cell to cell and on tranponsons that can jump from plamids to the chromosome. Up to now, at least six resistance operon types are characterized, namely VanA, VanB, VanC, VanD, VanE and VanG. The VanA and VanB operons are detected on plasmids or in the chromosome, whereas the rest are found in the chromosome. In addition, Streptomyces, which is non-pathogenic, non-glycopeptide-producing actinomycete, also shows high-level resistance to VCM. In Streptomyces, novel genes (vanK and vanJ) are characterized with no counterparts found in the resistance clusters of pathogenic bacteria. The expression of vancomycin resistance pathway is induced by the VanS-VanR two component system, and D-Ala-D-Lac or D-Ala-D-Ser dipsipeptides are formed in place of D-Ala-D-Ala dipeptide. Thus, VCM cannot bind to pentadepsipeptide[D-Lac] or pentadepsipeptide[D-Ser]. The D-Ala-D-Lac variation shows high levels of resistance to VCM, especially in VanA type, wheras the D-Ala-D-Ser variation shows low levels of resistance. The modified pepidoglycan can interact with cross-linking enzymes (PBPs), thus cell wall is successfully formed.

## Genes
- MTCT_0656: phospho-N-acetylmuramoyl-pentapeptide-transferase [K01000; EC 2.7.8.13]
- MTCT_1503: UDP-N-acetylglucosamine--N-acetylmuramyl-(pentapeptide) pyrophosphoryl-undecaprenol N-acetylglucosamine transferase [K02563; EC 2.4.1.227]
